Pathway: Starch and sucrose metabolism - Edwardsiella piscicida C07-087
KEGG pathway etc00500
Organism: Edwardsiella piscicida C07-087 (Prokaryotes > Bacteria > Enterobacteria > Edwardsiella)
Derived from the reference map by orthology, which does not show that the pathway is active here.
Class: Metabolism > Carbohydrate metabolism

Glycogen biosynthesis, glucose-1P => glycogen/starch (module M00854, complete in this genome)
1. D-Glucose 1-phosphate => UDP-glucose. UTP + D-Glucose 1-phosphate <=> Diphosphate + UDP-glucose (R00289, EC 2.7.7.9). Catalysed by UTP--glucose-1-phosphate uridylyltransferase: ETAC_05715, ETAC_07065.
2. UDP-glucose => Amylose. Reaction R00292. No gene is listed for this step.
3. From the substrate of step 1: D-Glucose 1-phosphate => ADP-glucose. ATP + D-Glucose 1-phosphate <=> Diphosphate + ADP-glucose (R00948, EC 2.7.7.27). Catalysed by glucose-1-phosphate adenylyltransferase: ETAC_15770, glgC (ETAC_15785).
4. ADP-glucose => Amylose. ADP-glucose + Amylose <=> ADP + Amylose (R02421, EC 2.4.1.21). Catalysed by starch synthase: glgA (ETAC_15790).
5. Amylose <=> Starch (R02110, EC 2.4.1.18). Catalysed by 1,4-alpha-glucan branching enzyme: ETAC_15775.

Glycogen degradation, glycogen => glucose-6P (module M00855, complete in this genome)
1. Starch => D-Glucose 1-phosphate. Starch + Orthophosphate <=> Amylose + D-Glucose 1-phosphate (R02111, EC 2.4.1.1). Catalysed by glycogen phosphorylase: ETAC_12875, ETAC_15760, ETAC_15795; 4-alpha-glucanotransferase: malQ (ETAC_15765); glycogen debranching enzyme: ETAC_15780.
2. D-Glucose 1-phosphate <=> D-Glucose 6-phosphate (R08639, EC 5.4.2.2). Catalysed by phosphoglucomutase: ETAC_12525.

Further reactions
- D-Glucose => D-Glucose 6-phosphate. ATP + D-Glucose <=> ADP + D-Glucose 6-phosphate (R00299, EC 2.7.1.2). Catalysed by glucokinase: glk (ETAC_05495).
- D-Glucose 6-phosphate <=> D-Fructose 6-phosphate (R00771, EC 5.3.1.9). Catalysed by glucose-6-phosphate isomerase: pgi (ETAC_00855).
- alpha,alpha-Trehalose => alpha,alpha'-Trehalose 6-phosphate. alpha,alpha-Trehalose + Protein N(pi)-phospho-L-histidine <=> alpha,alpha'-Trehalose 6-phosphate + Protein histidine (R02780, EC 2.7.1.201). Catalysed by sugar PTS system EIIA component: ETAC_05430.
- Cellobiose => D-Glucose. Cellobiose + H2O <=> 2 D-Glucose (R00306, EC 3.2.1.21). Catalysed by beta-glucosidase: ETAC_00100, ETAC_11200, ETAC_13785.
- Cellobiose => 6-Phospho-beta-D-glucosyl-(1,4)-D-glucose. Protein N(pi)-phospho-L-histidine + Cellobiose <=> Protein histidine + 6-Phospho-beta-D-glucosyl-(1,4)-D-glucose (R11172, EC 2.7.1.205). Catalysed by cellobiose PTS system EIIA component: ETAC_14645; cellobiose PTS system EIIB component: ETAC_14650; cellobiose PTS system EIIC component: ETAC_14660.
- 6-Phospho-beta-D-glucosyl-(1,4)-D-glucose => D-Glucose 6-phosphate + D-Glucose. 6-Phospho-beta-D-glucosyl-(1,4)-D-glucose + H2O <=> D-Glucose + D-Glucose 6-phosphate (R00839, EC 3.2.1.86). Catalysed by 6-phospho-beta-glucosidase: ETAC_07905, ETAC_14305.
- Cellodextrin => Cellobiose + D-Glucose. Cellodextrin + (n-2) H2O <=> (n-2) D-Glucose + Cellobiose (R02887, EC 3.2.1.21). Catalysed by beta-glucosidase: ETAC_00100, ETAC_11200, ETAC_13785.
- Starch <=> Dextrin + Maltose (R02112, EC 3.2.1.1). Catalysed by alpha-amylase: malS (ETAC_07620).
- Maltose => D-Glucose. Maltose + H2O <=> 2 D-Glucose (R00028, EC 3.2.1.20). Catalysed by alpha-glucosidase: ETAC_04545.
- Maltose => Maltose 6'-phosphate. Protein N(pi)-phospho-L-histidine + Maltose <=> Protein histidine + Maltose 6'-phosphate (R04111, EC 2.7.1.208). Catalysed by sugar PTS system EIIA component: ETAC_05430.
- Maltose => D-Glucose + Amylose. Amylose + n D-Glucose <=> n Maltose (R05196, EC 2.4.1.25). Catalysed by 4-alpha-glucanotransferase: malQ.
- Maltodextrin => Maltose. Maltodextrin + H2O <=> Maltose (R11262, EC 3.2.1.1). Catalysed by alpha-amylase: malS.
- Sucrose => D-Glucose + D-Fructose. Sucrose + H2O <=> D-Fructose + D-Glucose (R00801, EC 3.2.1.20). Catalysed by alpha-glucosidase: ETAC_04545.
- D-Fructose => D-Fructose 6-phosphate. ATP + D-Fructose <=> ADP + D-Fructose 6-phosphate (R00760, EC 2.7.1.4). Catalysed by fructokinase: ETAC_05125.
- UDP-glucose => Cellulose. UDP-glucose + Cellulose <=> UDP + Cellulose (R02889, EC 2.4.1.12). Catalysed by cellulose synthase (UDP-forming): bcsA (ETAC_16145).
- beta-D-Glucoside => D-Glucose. beta-D-Glucoside + H2O <=> D-Glucose + ROH (R03527, EC 3.2.1.21). Catalysed by beta-glucosidase: ETAC_00100, ETAC_11200, ETAC_13785.

Modules complete in this genome
- Glycogen degradation, glycogen => glucose-6P (M00855)
- Glycogen biosynthesis, glucose-1P => glycogen/starch (M00854)
